Cardiolipin Biosynthesis CL(18:1(9Z)/18:2(9Z,12Z)/18:0/18:4(6Z,9Z,12Z,15Z)) (SMP0292257)

Organism: Mus musculus
Category: Metabolite Pathway / Metabolic

Description:
Cardiolipin (CL) is an important component of the inner mitochondrial membrane where it constitutes about 20% of the total lipid composition. It is essential for the optimal function of numerous enzymes that are involved in mitochondrial energy metabolism (Wikipedia). Cardiolipin biosynthesis occurs mainly in the mitochondria, but there also exists an alternative synthesis route for CDP-diacylglycerol that takes place in the endoplasmic reticulum. This second route may supplement this pathway. All membrane-localized enzymes are coloured dark green in the image. First, dihydroxyacetone phosphate (or glycerone phosphate) from glycolysis is used by the cytosolic enzyme glycerol-3-phosphate dehydrogenase [NAD(+)] to synthesize sn-glycerol 3-phosphate. Second, the mitochondrial outer membrane enzyme glycerol-3-phosphate acyltransferase esterifies an acyl-group to the sn-1 position of sn-glycerol 3-phosphate to form 1-acyl-sn-glycerol 3-phosphate (lysophosphatidic acid or LPA). Third, the enzyme 1-acyl-sn-glycerol-3-phosphate acyltransferase converts LPA into phosphatidic acid (PA or 1,2-diacyl-sn-glycerol 3-phosphate) by esterifying an acyl-group to the sn-2 position of the glycerol backbone. PA is then transferred to the inner mitochondrial membrane to continue cardiolipin synthesis. Fourth, magnesium-dependent phosphatidate cytidylyltransferase catalyzes the conversion of PA into CDP-diacylglycerol. Fifth, CDP-diacylglycerol--glycerol-3-phosphate 3-phosphatidyltransferase synthesizes phosphatidylglycerophosphate (PGP). Sixth, phosphatidylglycerophosphatase and protein-tyrosine phosphatase dephosphorylates PGP to form phosphatidylglycerol (PG). Last, cardiolipin synthase catalyzes the synthesis of cardiolipin by transferring a phosphatidyl group from a second CDP-diacylglycerol to PG. It requires a divalent metal cation cofactor.

Proteins:
Glycerol-3-phosphate dehydrogenase [NAD(+)], cytoplasmic (Gpd1, P13707); Glycerol-3-phosphate dehydrogenase [NAD(+)], cytoplasmic (Gpd1, Q5DTS5); 1-Acyl-sn-glycerol-3-phosphate acyltransferase epsilon (Agpat5, Q9D1E8); 1-acyl-sn-glycerol-3-phosphate acyltransferase epsilon (Agpat5, Q8CGN6); Phosphatidate cytidylyltransferase 2 (Cds2, Q99L43); Phosphatidate cytidylyltransferase 2 (Cds2, Q6NSU1); CDP-diacylglycerol--glycerol-3-phosphate 3-phosphatidyltransferase, mitochondrial (Pgs1, Q8BHF7); CDP-diacylglycerol--glycerol-3-phosphate 3-phosphatidyltransferase, mitochondrial (Pgs1, Q8R4R7); Phosphatidylglycerophosphatase and protein-tyrosine phosphatase 1 (Ptpmt1, Q66GT5); Phosphatidylglycerophosphatase and protein-tyrosine phosphatase 1 (Ptpmt1, Q9D622); Glycerol-3-phosphate acyltransferase; Cardiolipin synthase

Genes in the diagram:
Gpam, Crls1

Metabolites:
CDP-DG(18:1(9Z)/18:2(9Z,12Z)); Coenzyme A; Cytidine monophosphate; Cytidine triphosphate; Dihydroxyacetone phosphate; Glycerol 3-phosphate; Hydrogen Ion; Linoleoyl-CoA; LysoPA(18:1(9Z)/0:0); NAD; NADH; Oleoyl-CoA; PA(18:1(9Z)/18:2(9Z,12Z)); PG(16:0/16:0); PGP(18:1(9Z)/18:2(9Z,12Z)); Phosphate; Pyrophosphate; Water

Reactions among these elements:
1. Dihydroxyacetone phosphate + NADH => Glycerol 3-phosphate + NAD; enzyme: Glycerol-3-phosphate dehydrogenase [NAD(+)], cytoplasmic (Gpd1)
2. Oleoyl-CoA + Glycerol 3-phosphate => Coenzyme A + LysoPA(18:1(9Z)/0:0); enzyme: Glycerol-3-phosphate acyltransferase (Gpam), glycerol-3-phosphate acyltransferase
3. LysoPA(18:1(9Z)/0:0) + Linoleoyl-CoA => PA(18:1(9Z)/18:2(9Z,12Z)) + Coenzyme A; enzyme: 1-Acyl-sn-glycerol-3-phosphate acyltransferase epsilon (Agpat5)
4. Cytidine triphosphate + PA(18:1(9Z)/18:2(9Z,12Z)) => Pyrophosphate + CDP-DG(18:1(9Z)/18:2(9Z,12Z)); enzyme: Phosphatidate cytidylyltransferase 2 (Cds2)
5. CDP-DG(18:1(9Z)/18:2(9Z,12Z)) + Glycerol 3-phosphate => PGP(18:1(9Z)/18:2(9Z,12Z)) + Cytidine monophosphate; enzyme: CDP-diacylglycerol--glycerol-3-phosphate 3-phosphatidyltransferase, mitochondrial (Pgs1)

References:
PMID 3027100, PMID 3755721, PMID 3015943, PMID 1721057, PMID 16682971, PMID 16141072